SRR9274671.asm1 (Gibbons-Lab/2021_microbiome_course_data): Oxidative Phosphorylation
Organism: an organism or community that the file does not name
13 reactions and 18 genes.
The model file names no subsystems; reactions are grouped by the subsystem or pathway that their identifiers have in BiGG, VMH, KEGG or MetaCyc, so a group may be only a fragment of its pathway.

- ADP [cytosol] + 4 H+ [periplasm] + Phosphate [cytosol] ⇌ ATP [cytosol] + H2O [cytosol] + 3 H+ [cytosol]. ATP synthase (four protons for one ATP) (periplasm) (EC 3.6.3.14), encoded by (k141_18_102 and k141_18_103 and k141_18_104) or (k141_18_102 and k141_18_104 and k141_18_98) or (k141_18_102 and k141_18_103 and k141_18_104 and k141_18_98).
- ATP [cytosol] + Calcium [extracellular space] + H2O [cytosol] → ADP [cytosol] + Calcium [cytosol] + H+ [cytosol] + Phosphate [cytosol]. Calcium transport via ABC system (EC 3.6.3.8), encoded by k141_11_10 or k141_44_77.
- 2 H+ [cytosol] + Menaquinol 8 [cytosol] + 0.5 O2 [cytosol] → H2O [cytosol] + 2 H+ [periplasm] + Menaquinone 8 [cytosol]. Cytochrome oxidase bd (menaquinol-8: 2 protons) (periplasm), encoded by k141_40_103 and k141_61_61.
- H+ + NADH + Ubiquinone-8 → NAD+ + Ubiquinol-8 in the cytosol. NADH dehydrogenase (ubiquinone-8 ), encoded by k141_15_96.
- H+ + NADPH + Ubiquinone-8 → NADP+ + Ubiquinol-8 in the cytosol. NADPH Quinone Reductase (Ubiquinone-8), encoded by k141_15_96.
- NAD+ + NADPH → NADH + NADP+ in the cytosol. NAD transhydrogenase (EC 1.6.1.1, 1.6.1.2, 1.6.1.3), encoded by k141_58_78 or (k141_58_78 and k141_58_80) or (k141_58_78 and k141_58_79 and k141_58_80).
- ATP + Phosphate → ADP + Diphosphate in the cytosol. Polyphosphate kinase, encoded by k141_15_10 or k141_17_31.
- ATP + Diphosphate → ADP + Inorganic triphosphate in the cytosol. Polyphosphate kinase, encoded by k141_15_10 or k141_17_31.
- FADH2 + Ubiquinone-8 → FAD + Ubiquinol-8 in the cytosol. Succinate dehyrdogenase, encoded by k141_60_27.
- Ubiquinone-8 + Succinate → Fumarate + Ubiquinol-8 in the cytosol. Succinate dehydrogenase (irreversible), encoded by k141_60_27.
- Ubiquinol-8 [cytosol] + Tetrathionate [periplasm] → 2 H+ [periplasm] + Ubiquinone-8 [cytosol] + 2 Thiosulfate [periplasm]. Tetrathionate Dehydrogenase ubiquinone 8  periplasm, no gene assigned.
- 2 H+ [periplasm] + NADH [cytosol] + NADP+ [cytosol] → 2 H+ [cytosol] + NAD+ [cytosol] + NADPH [cytosol]. NAD(P) transhydrogenase (periplasm) (EC 1.6.1.1), encoded by k141_58_78 and k141_58_80.
- H+ + NADPH + Oxidized thioredoxin → NADP+ + Reduced thioredoxin in the cytosol. Thioredoxin reductase (NADPH) (EC 1.6.4.5, 1.8.1.9), encoded by k141_13_64 or k141_32_175 or k141_32_207 or (k141_13_64 and k141_32_207).

Genes: k141_18_102, k141_18_103, k141_18_104, k141_18_98, k141_11_10, k141_44_77, k141_40_103, k141_61_61, k141_15_96, k141_58_78, k141_58_80, k141_58_79, k141_15_10, k141_17_31, k141_60_27, k141_13_64, k141_32_175, k141_32_207